Nitrogen metabolism in Rickettsia conorii str. Malish 7
Subsystem of 272944.4 (emmamglass/ProbioticsAndWomensHealth), a genome-scale metabolic model of Rickettsia conorii str. Malish 7. It holds 6 reactions and 4 genes.
The model file names no subsystems; reactions are grouped by the subsystem or pathway that their identifiers have in BiGG, VMH, KEGG or MetaCyc, so a group may be only a fragment of its pathway.
The model names genes by KEGG entries, such as oca:OCAR_7249. These are probably homologs, not this organism's own genes.

1. ATP:carbamate phosphotransferase (rxn01016_c), EC 2.7.2.2
   Carbamate + ATP <=> ADP + Carbamoylphosphate  (cytosol)
   Genes: haxi:HAALTHF_04080n

2. reduced ferredoxin:dinitrogen oxidoreductase (ATP-hydrolysing) (rxn06874_c), EC 1.18.6.1
   N2 + 16 H2O + 16 ATP + 8 Reducedferredoxin <=> 16 ADP + 16 Phosphate + 2 NH3 + 6 H+ + 8 Oxidizedferredoxin + H2  (cytosol)

3. Nitrite Reductase (No-Forming) (rxn35316_c), EC 1.7.2.1
   Nitrite + H+ + Cytochrome c2+ <=> NO + H2O + Cytochrome c3+  (cytosol)
   Genes: oca:OCAR_7249

4. ammonia:ferricytochrome-c oxidoreductase (rxn03978_c), EC 1.7.2.2
   2 H2O + NH3 + 6 Cytochrome c3+ <=> 7 H+ + Nitrite + 6 Cytochrome c2+  (cytosol)
   Genes: aah:CF65_00041

5. Nitric-Oxide:Oxidized Azurin Oxidoreductase (rxn05890_c), EC 1.7.2.1
   Oxidized azurin + H2O + NO <=> Reduced azurin + H+ + Nitrite  (cytosol)
   Genes: oca:OCAR_7249

6. ammonium-hydroxide:NADP+ oxidoreductase (rxn14028_c), EC 1.7.1.4
   3 NADH + 4 H+ + Nitrite => NH4OH + H2O + 3 NAD  (cytosol)
   Genes: aprs:BI364_15200